L-valine degradation III (oxidative Stickland reaction) in an organism or community that the file does not name
Subsystem of C_beijerinckii_791 (DriesClose/Validation-PaRMMoSaHN), a genome-scale metabolic model of an organism or community that the file does not name. It holds 4 reactions and 3 genes.

1. L-Leucine:2-oxoglutarate aminotransferase, EC 2.6.1.42
   2-Oxoglutarate + L-Leucine <-> L-Glutamate + 4MOP  (cytosol)
   Genes: HFBJIN_05660

2. L-Valine:2-oxoglutarate aminotransferase, EC 2.6.1.42
   2-Oxoglutarate + L-Valine <-> L-Glutamate + 3-Methyl-2-oxobutanoate  (cytosol)
   Genes: HFBJIN_05660

3. L-Isoleucine:2-oxoglutarate aminotransferase, EC 2.6.1.42
   2-Oxoglutarate + L-Isoleucine <-> L-Glutamate + 3MOP  (cytosol)
   Genes: HFBJIN_05660

4. 2-oxobutanoate:ferredoxin 2-oxidoreductase (CoA-propionylating), EC 1.2.7.1, 1.2.7.2
   CoA + 2-Oxobutyrate + 2 Oxidizedferredoxin -> H+ + CO2 + Propionyl-CoA + 2 Reducedferredoxin  (cytosol)
   Genes: HFBJIN_10270 or HFBJIN_19340